Pathway: Limonene and pinene degradation - Mycobacterium tuberculosis RGTB327
KEGG pathway mtg00903
Organism: Mycobacterium tuberculosis RGTB327 (Prokaryotes > Bacteria > Actinomycetota > Mycobacterium)
The steps and any description are KEGG's general ones. This genome's genes are matched to them by orthology.
Class: Metabolism > Metabolism of terpenoids and polyketides

## Reactions
* Perillyl aldehyde => Perillic acid. Perillyl aldehyde + H2O + NAD+ <=> Perillic acid + NADH + H+ (R06366, EC 1.2.1.3). Catalysed by aldehyde dehydrogenase (NAD+): MRGA327_00935, MRGA327_01410, MRGA327_04780.
* (R)-Limonene => Limonene-1,2-epoxide. (R)-Limonene + NADH + Oxygen + H+ <=> Limonene-1,2-epoxide + NAD+ + H2O (R06398, EC 1.14.13.107). Catalysed by limonene 1,2-monooxygenase: MRGA327_22290.
* Limonene-1,2-epoxide => Limonene-1,2-diol. Limonene-1,2-epoxide + H2O <=> Limonene-1,2-diol (R05784, EC 3.3.2.8). Catalysed by limonene-1,2-epoxide hydrolase: MRGA327_16800.
* (S)-Limonene => (4S)-Limonene-1,2-epoxide. (S)-Limonene + NADH + H+ + Oxygen <=> (4S)-Limonene-1,2-epoxide + NAD+ + H2O (R09385, EC 1.14.13.107). Catalysed by limonene 1,2-monooxygenase: MRGA327_22290.
* (4S)-Limonene-1,2-epoxide => (1R,2R,4S)-Limonene-1,2-diol. (4S)-Limonene-1,2-epoxide + H2O <=> (1R,2R,4S)-Limonene-1,2-diol (R09387, EC 3.3.2.8). Catalysed by limonene-1,2-epoxide hydrolase: MRGA327_16800.
* (S)-Limonene => (4S)-Limonene-1,2-epoxide. (S)-Limonene + NADPH + Oxygen + H+ <=> (4S)-Limonene-1,2-epoxide + NADP+ + H2O (R09389, EC 1.14.13.107). Catalysed by limonene 1,2-monooxygenase: MRGA327_22290.
* (R)-Limonene => Limonene-1,2-epoxide. (R)-Limonene + NADPH + Oxygen + H+ <=> Limonene-1,2-epoxide + NADP+ + H2O (R09393, EC 1.14.13.107). Catalysed by limonene 1,2-monooxygenase: MRGA327_22290.
